lutein biosynthesis in Nostoc punctiforme
Subsystem of Nostoc-punctiforme (paromita98/RECONSTRUCTION-OF-GENOME-SCALE-METABOLIC-MODEL), a genome-scale metabolic model of Nostoc punctiforme. It holds 5 reactions and 1 gene.

- Lycopene → gamma-Carotene in the cytosol. carotenoid beta-end group lyase (decyclizing) (EC 5.5.1.19), encoded by NC_010628_1_5025840_5023750.
- gamma-Carotene → beta-Carotene in the cytosol. carotenoid beta-end group lyase (decyclizing) (EC 5.5.1.19), encoded by NC_010628_1_5025840_5023750.
- delta-Carotene → alpha-Carotene in the cytosol. carotenoid beta-end group lyase (decyclizing) (EC 5.5.1.19), encoded by NC_010628_1_5025840_5023750.
- Neurosporene → beta-Zeacarotene in the cytosol. carotenoid beta-end group lyase (decyclizing) (EC 5.5.1.19), encoded by NC_010628_1_5025840_5023750.
- beta-Zeacarotene → 7,8-Dihydro-beta-carotene in the cytosol. carotenoid beta-end group lyase (decyclizing) (EC 5.5.1.19), encoded by NC_010628_1_5025840_5023750.